Thiamine metabolism in Haemophilus influenzae PittII
Subsystem of AGORA2 Haemophilus influenzae PittII, a genome-scale metabolic model of Haemophilus influenzae PittII, version 2.01. It holds 10 reactions and 7 genes.
Reactions are grouped by the subsystem they have in other AGORA2 strains.

- 5-amino-1-(5-phospho-D-ribosyl)imidazole + H2O + NAD+ -> 4-Amino-2-methyl-5-phosphomethylpyrimidine + 2 Formate + 3 H+ + NADH in the cytoplasm. 4-amino-2-methyl-5-phosphomethylpyrimidine synthetase, no gene assigned.
- 4-Amino-2-methyl-5-phosphomethylpyrimidine + ATP -> 2-Methyl-4-amino-5-hydroxymethylpyrimidine diphosphate + ADP in the cytoplasm. phosphomethylpyrimidine kinase (EC 2.7.4.7), encoded by 374933.4.598_18.peg.
- 2-Methyl-4-amino-5-hydroxymethylpyrimidine diphosphate + 4-Methyl-5-(2-phosphoethyl)-thiazole + H+ -> Diphosphate + Thiamin monophosphate in the cytoplasm. thiamine-phosphate diphosphorylase (EC 2.5.1.3), encoded by CGSHIII_RS06670.
- ATP + Thiamin monophosphate -> ADP + Thiamine diphosphate in the cytoplasm. thiamine-phosphate kinase (EC 2.7.4.16), encoded by CGSHIII_RS05725.
- 2-Methyl-4-amino-5-hydroxymethylpyrimidine diphosphate + 4-Methyl-5-[2-(phosphonooxy)ethyl]-1,3-thiazole-2-carboxylate + 2 H+ <-> CO2 + Diphosphate + Thiamin monophosphate in the cytoplasm. Thiamine-phosphate diphosphorylase, encoded by 374933.4.597_5.peg.
- 4-Methyl-5-(2-hydroxyethyl)-thiazole + ATP -> 4-Methyl-5-(2-phosphoethyl)-thiazole + ADP + H+ in the cytoplasm. hydroxyethylthiazole kinase (EC 2.7.1.50), encoded by CGSHIII_RS06660.
- 4-Amino-5-hydroxymethyl-2-methylpyrimidine + ATP -> 4-Amino-2-methyl-5-phosphomethylpyrimidine + ADP + H+ in the cytoplasm. hydroxymethylpyrimidine kinase (ATP) (EC 2.7.1.49), encoded by CGSHIII_RS06665.
- Adenylyl-[ThiS protein] + S-sulfanylcysteine-[IscS protein] + NADPH <-> AMP + HS-[IscS protein] + NADP+ + Thiocarboxy-[ThiS protein] in the cytoplasm. tRNA uracil 4-sulfurtransferase, encoded by 374933.4.874_21.peg.
- ATP + L-cysteine + 1-deoxy-D-xylulose 5-phosphate + L-tyrosine -> 4-Hydroxy-benzyl alcohol + 4-Methyl-5-(2-phosphoethyl)-thiazole + L-alanine + AMP + CO2 + H2O + H+ + Diphosphate in the cytoplasm. thiazole phosphate synthesis, no gene assigned.
- ATP + Thiamin -> AMP + H+ + Thiamine diphosphate in the cytoplasm. Thiamin Pyrophosphokinase (Ec 2.7.6.2), no gene assigned.